Organism: Mus musculus
Category: Metabolic
Propagated by homology from PW020902

## Description
A triglyceride (TG, triacylglycerol, TAG, or triacylglyceride) is an ester derived from glycerol and three fatty acids. Triglycerides are the main constituents of body fat in humans and other animals, as well as vegetable fat. They are also present in the blood to enable the bidirectional transference of adipose fat and blood glucose from the liver, and are a major component of human skin oils. (Wikipedia) De novo biosynthesis of triglycerides is also known as the phosphatidic acid pathway, and it is mainly associated with the liver and adipose tissue. All membrane-localized enzymes are coloured dark green in the image. First, dihydroxyacetone phosphate (or glycerone phosphate) from glycolysis is used by the cytosolic enzyme glycerol-3-phosphate dehydrogenase [NAD(+)] to synthesize sn-glycerol 3-phosphate. Second, the mitochondrial outer membrane enzyme glycerol-3-phosphate acyltransferase esterifies an acyl-group to the sn-1 position of sn-glycerol 3-phosphate to form 1-acyl-sn-glycerol 3-phosphate (lysophosphatidic acid or LPA). The next three steps are localized to the endoplasmic reticulum membrane. The enzyme 1-acyl-sn-glycerol-3-phosphate acyltransferase converts LPA into phosphatidic acid (1,2-diacyl-sn-glycerol 3-phosphate) by esterifying an acyl-group to the sn-2 position of the glycerol backbone. Next, magnesium-dependent phosphatidate phosphatase catalyzes the conversion of phosphatidic acid into diacylglycerol. Last, the enzyme diacylglycerol O-acyltransferase synthesizes triacylglycerol from diacylglycerol and a fatty acyl-CoA.

## Proteins
Glycerol-3-phosphate dehydrogenase [NAD(+)], cytoplasmic (Gpd1, P13707)

## Metabolites
Coenzyme A; DG(22:0/20:5(5Z,8Z,11Z,14Z,17Z)/0:0); Dihydroxyacetone phosphate; Docosahexaenoyl-CoA; Docosanoyl-CoA; Eicosapentaenoyl-CoA; Glycerol 3-phosphate; Hydrogen Ion; LysoPA(22:0/0:0); NAD; NADH; PA(22:0/20:5(5Z,8Z,11Z,14Z,17Z)); Phosphate; TG(22:0/20:5(5Z,8Z,11Z,14Z,17Z)/22:6(4Z,7Z,10Z,13Z,16Z,19Z)); Water

## Reactions among these elements
1. Dihydroxyacetone phosphate + NADH => Glycerol 3-phosphate + NAD; catalyst: Glycerol-3-phosphate dehydrogenase [NAD(+)], cytoplasmic (Gpd1)
2. Docosanoyl-CoA + Glycerol 3-phosphate => Coenzyme A + LysoPA(22:0/0:0); catalyst: Glycerol-3-phosphate acyltransferase (Gpam)
3. LysoPA(22:0/0:0) + Eicosapentaenoyl-CoA => Coenzyme A + PA(22:0/20:5(5Z,8Z,11Z,14Z,17Z)); catalyst: 1-Acyl-sn-glycerol-3-phosphate acyltransferase
4. PA(22:0/20:5(5Z,8Z,11Z,14Z,17Z)) + Water => DG(22:0/20:5(5Z,8Z,11Z,14Z,17Z)/0:0) + Phosphate; catalyst: Phosphatidate phosphatase
5. DG(22:0/20:5(5Z,8Z,11Z,14Z,17Z)/0:0) + Docosahexaenoyl-CoA => TG(22:0/20:5(5Z,8Z,11Z,14Z,17Z)/22:6(4Z,7Z,10Z,13Z,16Z,19Z)) + Coenzyme A; catalyst: Diacylglycerol O-acyltransferase

Pathway: De Novo Triacylglycerol Biosynthesis TG(22:0/20:5(5Z,8Z,11Z,14Z,17Z)/22:6(4Z,7Z,10Z,13Z,16Z,19Z)) (PW136059)